Sphingolipid metabolism in Bacillus amyloliquefaciens Y2
Subsystem of Path2Models BMID000000142839, a genome-scale metabolic model of Bacillus amyloliquefaciens Y2. It holds 3 reactions and 2 genes.
The model assigns no subsystems; reactions are grouped by the KEGG pathway of their KEGG reaction, so a group may be only a fragment of its pathway. Arrows are two-way because the pipeline did not curate directions.

- H2O + lactosyl-N-acylsphingosine ⇌ D-galactosyl-N-acylsphingosine + D-galactopyranose in the intracellular. Digalactosylceramide galactohydrolase (EC 3.2.1.22), encoded by MUS_3306.
- H2O + beta-D-glucosyl-(1<->1)-ceramide ⇌ N-acylsphingosine + D-glucopyranose in the intracellular. D-Glucosyl-N-acylsphingosine glucohydrolase (EC 3.2.1.45, 3.2.1.62), encoded by MUS_2312.
- H(+) + UDP + beta-D-glucosyl-(1<->1)-ceramide ⇌ N-acylsphingosine + UDP-D-glucose(2-) in the intracellular. UDP-glucose:N-acylsphingosine D-glucosyltransferase (EC 2.4.1.80), encoded by MUS_2312.

Genes: MUS_3306, MUS_2312